Gut microbiome atlas model msp_0498: Porphyrin and chlorophyll metabolism
Organism: Ruminococcus sp. CAG:488 (metagenomic species pangenome msp_0498)
28 reactions.
The model file names no subsystems; reactions are grouped by the subsystem or pathway that their identifiers have in BiGG, VMH, KEGG or MetaCyc, so a group may be only a fragment of its pathway.

reaction | equation | compartment | EC | gene rule | PMID
5-Aminolevulinate hydro-lyase(adding 5-aminolevulinate and | 2 5-Aminolevulinate -> 2 H2O + H+ + Porphobilinogen | cytosol | 4.2.1.24 | - | -
Porphobilinogen ammonia-lyase (polymerizing) | H2O + 4 Porphobilinogen -> 4 NH3 + Hydroxymethylbilane | cytosol | 2.5.1.61, 4.3.1.8 | - | -
Hydroxymethylbilane hydro-lyase(cyclizing) | Hydroxymethylbilane <-> H2O + UroporphyrinogenIII | cytosol | 4.2.1.75 | - | -
S-Adenosyl-L-methionine:uroporphyrin-III C-methyltransferase | 2 S-Adenosyl-L-methionine + UroporphyrinogenIII <-> 2 S-Adenosyl-homocysteine + 2 H+ + Precorrin 2 | cytosol | 2.1.1.107 | - | -
S-Adenosyl-L-methionine:1-precorrin-6Y C5,15-methyltransferase | 2 S-Adenosyl-L-methionine + Precorrin 6B <-> CO2 + 2 S-Adenosyl-homocysteine + 2 H+ + Precorrin 8 | cytosol | 2.1.1.132 | - | -
S-Adenosyl-L-methionine:precorrin-3B C17-methyltransferase | S-Adenosyl-L-methionine + Precorrin 3B <-> S-Adenosyl-homocysteine + 2 H+ + Precorrin 4 | cytosol | 2.1.1.131 | - | -
precorrin-3B C17-methyltransferase | S-Adenosyl-L-methionine + Cobalt-precorrin 3 <-> S-Adenosyl-homocysteine + H+ + Cobalt-precorrin 4 | cytosol | 2.1.1.131 | - | -
Uroporphyrinogen-III carboxy-lyase | 4 H+ + UroporphyrinogenIII <-> 4 CO2 + CoproporphyrinogenIII | cytosol | 4.1.1.37 | - | -
Coproporphyrinogen:oxygen oxidoreductase(decarboxylating) | O2 + 2 H+ + CoproporphyrinogenIII -> 2 H2O + 2 CO2 + ProtoporphyrinogenIX | cytosol | 1.3.3.3 | - | -
coproporphyrinogen-III:S-adenosyl-L-methionine | 2 S-Adenosyl-L-methionine + CoproporphyrinogenIII <-> 2 CO2 + 2 L-Methionine + ProtoporphyrinogenIX + 2 5'-Deoxyadenosine | cytosol | 1.3.99.22 | - | -
(S)-4-Amino-5-oxopentanoate 4,5-aminomutase | 5-Aminolevulinate <-> L-Glutamate1-semialdehyde | cytosol | 5.4.3.8 | - | -
L-glutamate-semialdehyde: NADP+ | NADPH + H+ + L-Glutamyl-tRNA-Glu <-> NADP + L-Glutamate1-semialdehyde + tRNA-Glu | cytosol | 1.2.1.70 | - | -
L-Glutamate:tRNA(Glu) ligase (AMP-forming) | ATP + L-Glutamate + H+ + tRNA-Glu -> PPi + AMP + L-Glutamyl-tRNA-Glu | cytosol | 6.1.1.17, 6.1.1.24 | - | -
S-Adenosyl-L-methionine:uroporphyrin-III C-methyltransferase | 2 H+ + Siroheme -> Sirohydrochlorin + Fe2+ | cytosol | 4.99.1.4 | - | -
S-Adenosyl-L-methionine:uroporphyrin-III C-methyltransferase | NADH + H+ + Sirohydrochlorin -> NAD + Precorrin 2 | cytosol | 1.3.1.76, 2.1.1.107 | - | -
Protoporphyrin ferro-lyase | Protoporphyrin + Fe2+ -> Heme + 2 H+ | cytosol | 4.99.1.1 | - | -
Nicotinate-nucleotide:dimethylbenzimidazole | Nicotinate ribonucleotide + Dimethylbenzimidazole <-> H+ + Niacin + alpha-Ribazole 5'-phosphate | cytosol | 2.4.2.21 | - | -
alpha-ribazole 5-phosphate phosphatase | H2O + alpha-Ribazole 5'-phosphate -> Phosphate + H+ + alpha-Ribazole | cytosol | 3.1.3.73 | - | -
Uroporphyrinogen I carboxy-lyase | 4 H+ + UroporphyrinogenI <-> 4 CO2 + CoproporphyrinogenI | cytosol | 4.1.1.37 | - | -
adenosylcobyric acid synthase (glutamine-hydrolysing) | 4 H2O + 4 ATP + 4 L-Glutamine + Adenosyl cobyrinate diamide <-> 4 ADP + 4 Phosphate + 4 L-Glutamate + 4 H+ + Adenosylcobyric acid | cytosol | 6.3.5.10 | - | -
rxn06887 | 2 H2O + 2 ATP + 2 L-Glutamine + Hydrogenobyrinate <-> 2 ADP + 2 Phosphate + 2 L-Glutamate + 2 H+ + Hydrogenobyrinate diamide | cytosol | 6.3.5.9 | - | -
rxn06979 | 2 H2O + 2 ATP + 2 L-Glutamine + Cobyrinate <-> 2 ADP + 2 Phosphate + 2 L-Glutamate + 2 H+ + Cob(II)yrinate diamide | cytosol | 6.3.1.- | - | -
sirohydrochlorin cobalt-lyase | Cobalt-precorrin 2 -> 2 H+ + Co2+ + Sirohydrochlorin | cytosol | 4.99.1.3 | - | -
L-threonine-O-3-phosphate carboxy-lyase | H+ + L-Threonine phosphate -> CO2 + (R)-1-Aminopropan-2-yl phosphate | cytosol | 4.1.1.81 | - | -
rxn07586 | H+ + Acetaldehyde + Cobalt-precorrin 5B -> H2O + Cobalt-precorrin 5 | cytosol | 3.7.1.12 | - | -
cob(I)alamin adenosyltransferase | ATP + Cbl <-> Calomide + Triphosphate | cytosol | 2.5.1.17 | - | -
ATP:cob(I)yrinic acid-a,c-diamide Cobeta-adenosyltransferase | Triphosphate + Adenosyl cobyrinate diamide -> ATP + Cob(I)yrinate diamide | cytosol | 2.5.1.17 | - | -
ATP:cobinamide Cobeta-adenosyltransferase | Triphosphate + Adenosyl cobinamide -> ATP + Cobinamide | cytosol | 2.5.1.17 | - | -